One subsystem of 119602.565 (emmamglass/ProbioticsAndWomensHealth), a genome-scale metabolic model of Streptococcus dysgalactiae subsp. equisimilis: 5 reactions and 10 genes.
The model file names no subsystems; reactions are grouped by the subsystem or pathway that their identifiers have in BiGG, VMH, KEGG or MetaCyc, so a group may be only a fragment of its pathway.
Identifiers like sdc:SDSE_1210 are KEGG genes, often of other species, which seem to stand in for this genome's matching genes.

1. 4-Nitrophenylphosphatase, EC 3.1.3.1, 3.1.3.2, 3.1.3.41
   4-Nitrophenyl phosphate + H2O <-> PNP + Phosphate  (cytosol)
   Genes: sdc:SDSE_1210 or bph:Bphy_7446 or clj:CLJU_c33070

2. 3-hydroxy-5-oxohexanoyl-CoA:acetate CoA-transferase, EC 2.8.3.-, 2.8.3.8
   3-Hydroxy-5-oxohexanoate + Acetyl-CoA <-> 3-Hydroxy-5-oxohexanoyl-CoA + Acetate  (cytosol)
   Genes: sdg:SDE12394_08515 or sdg:SDE12394_08510

3. Benzoyl phosphate phosphohydrolase, EC 3.6.1.7
   Benzoyl phosphate + H2O -> Benzoate + Phosphate + H+  (cytosol)
   Genes: sdg:SDE12394_01950

4. (S)-2-Hydroxy-2-Phenylacetate:Acceptor 2-Oxidoreductase, EC 1.1.99.31
   (S)-Mandelate + FMN <-> Benzoylformate + FMNH2  (cytosol)
   Genes: bhm:D558_0941

5. Acylamide aminohydrolase, EC 3.5.1.4
   Benzamide + H2O -> NH3 + Benzoate  (cytosol)
   Genes: vei:Veis_0353 or lagg:B0E33_10030 or sdg:SDE12394_06190

Subsystem: Aminobenzoate degradation